A KEGG organism pathway
Organism: Campylobacter jejuni subsp. jejuni YH001 (Prokaryotes > Bacteria > Campylobacterota > Campylobacter)
The steps and any description are KEGG's general ones. This genome's genes are matched to them by orthology.

Reaction sequence 1 (genes listed for only part of it):
Step 1: UDP-N-acetyl-alpha-D-glucosamine => UDP-3-O-(3-hydroxytetradecanoyl)-N-acetylglucosamine. (3R)-3-Hydroxytetradecanoyl-[acyl-carrier protein] + UDP-N-acetyl-alpha-D-glucosamine <=> Acyl-carrier protein + UDP-3-O-(3-hydroxytetradecanoyl)-N-acetylglucosamine (R04567, EC 2.3.1.129). Catalysed by UDP-N-acetylglucosamine acyltransferase: lpxA (QZ67_00275).
Step 2: UDP-3-O-(3-hydroxytetradecanoyl)-N-acetylglucosamine => UDP-3-O-(3-hydroxytetradecanoyl)-D-glucosamine. UDP-3-O-(3-hydroxytetradecanoyl)-N-acetylglucosamine + H2O <=> UDP-3-O-(3-hydroxytetradecanoyl)-D-glucosamine + Acetate (R04587, EC 3.5.1.108). Catalysed by UDP-3-O-[3-hydroxymyristoyl] N-acetylglucosamine deacetylase: lpxC (QZ67_00138).
Step 3: UDP-3-O-(3-hydroxytetradecanoyl)-D-glucosamine => UDP-2,3-bis(3-hydroxytetradecanoyl)glucosamine. UDP-3-O-(3-hydroxytetradecanoyl)-D-glucosamine + (3R)-3-Hydroxytetradecanoyl-[acyl-carrier protein] <=> UDP-2,3-bis(3-hydroxytetradecanoyl)glucosamine + Acyl-carrier protein (R04550, EC 2.3.1.191). Catalysed by UDP-3-O-[3-hydroxymyristoyl] glucosamine N-acyltransferase: lpxD (QZ67_00590).
Step 4: UDP-2,3-bis(3-hydroxytetradecanoyl)glucosamine => Lipid X. UDP-2,3-bis(3-hydroxytetradecanoyl)glucosamine + H2O <=> UMP + Lipid X (R04549, EC 3.6.1.54). Catalysed by UDP-2,3-diacylglucosamine hydrolase: QZ67_00286.
Step 5: UDP-2,3-bis(3-hydroxytetradecanoyl)glucosamine + Lipid X => Lipid A disaccharide. UDP-2,3-bis(3-hydroxytetradecanoyl)glucosamine + Lipid X <=> UDP + Lipid A disaccharide (R04606, EC 2.4.1.182). Catalysed by lipid-A-disaccharide synthase: lpxB (QZ67_00288).
Step 6: Lipid A disaccharide => 2,3,2'3'-Tetrakis(3-hydroxytetradecanoyl)-D-glucosaminyl-1,6-beta-D-glucosamine 1,4'-bisphosphate. ATP + Lipid A disaccharide <=> ADP + 2,3,2'3'-Tetrakis(3-hydroxytetradecanoyl)-D-glucosaminyl-1,6-beta-D-glucosamine 1,4'-bisphosphate (R04657, EC 2.7.1.130). Catalysed by tetraacyldisaccharide 4'-kinase: lpxK (QZ67_00879).
Step 7: 2,3,2'3'-Tetrakis(3-hydroxytetradecanoyl)-D-glucosaminyl-1,6-beta-D-glucosamine 1,4'-bisphosphate => 3-Deoxy-D-manno-octulosonyl-lipid IV(A). 2,3,2'3'-Tetrakis(3-hydroxytetradecanoyl)-D-glucosaminyl-1,6-beta-D-glucosamine 1,4'-bisphosphate + CMP-3-deoxy-D-manno-octulosonate <=> 3-Deoxy-D-manno-octulosonyl-lipid IV(A) + CMP (R04658, EC 2.4.99.12). Catalysed by 3-deoxy-D-manno-octulosonic-acid transferase: waaA (QZ67_00720).
Step 8: 3-Deoxy-D-manno-octulosonyl-lipid IV(A) => KDO2-lipid IVA. 3-Deoxy-D-manno-octulosonyl-lipid IV(A) + CMP-3-deoxy-D-manno-octulosonate <=> KDO2-lipid IVA + CMP (R05074, EC 2.4.99.13). Catalysed by 3-deoxy-D-manno-octulosonic-acid transferase: waaA.
Step 9: KDO2-lipid IVA => Lauroyl-KDO2-lipid IV(A). Dodecanoyl-[acyl-carrier protein] + KDO2-lipid IVA <=> Lauroyl-KDO2-lipid IV(A) + Acyl-carrier protein (R05146, EC 2.3.1.241). Catalysed by Kdo2-lipid IVA lauroyltransferase/acyltransferase: htrB (QZ67_01212).
Step 10: Lauroyl-KDO2-lipid IV(A) => KDO2-lipid A. Reaction R05075. No gene is listed for this step.

Further reactions:
- 1-Dephospho-KDO2-lipid A => 1-PEtN-KDO2-lipid A. Phosphatidylethanolamine + 1-Dephospho-KDO2-lipid A <=> Diacylglycerol + 1-PEtN-KDO2-lipid A (R12202, EC 2.7.8.43). Catalysed by lipid A ethanolaminephosphotransferase: eptC (QZ67_00156).
- KDO2-lipid A => KDO2-lipid A 1-(2-aminoethyl diphosphate). Phosphatidylethanolamine + KDO2-lipid A <=> Diacylglycerol + KDO2-lipid A 1-(2-aminoethyl diphosphate) (R11555, EC 2.7.8.43). Catalysed by lipid A ethanolaminephosphotransferase: eptC.
- KDO2-lipid A 1-(2-aminoethyl diphosphate) => KDO2-lipid A 1,4'-bis(2-aminoethyl diphosphate). Phosphatidylethanolamine + KDO2-lipid A 1-(2-aminoethyl diphosphate) <=> Diacylglycerol + KDO2-lipid A 1,4'-bis(2-aminoethyl diphosphate) (R11557, EC 2.7.8.43). Catalysed by lipid A ethanolaminephosphotransferase: eptC.
- Octadecanoyl-[acyl-carrier protein] + H. pylori KDO2-lipid IVA <=> Stearoyl-KDO2-lipid IVA + Acyl-carrier protein (R12193, EC 2.3.1.-). Catalysed by Kdo2-lipid IVA lauroyltransferase/acyltransferase: htrB.
- 3-Deoxy-D-manno-octulosonyl-lipid IV(A) + CMP-3-deoxy-D-manno-octulosonate <=> Di[3-deoxy-D-manno-octulosonyl]-lipid IV(A) + CMP (R06285, EC 2.4.99.13). Catalysed by 3-deoxy-D-manno-octulosonic-acid transferase: waaA.

Other genes on the map:
- waaC (QZ67_01211): lipopolysaccharide heptosyltransferase I [K02841; EC 2.4.99.23]
- waaF (QZ67_01225): lipopolysaccharide heptosyltransferase II [K02843; EC 2.4.99.24]

Name of this pathway: Lipopolysaccharide biosynthesis - Campylobacter jejuni subsp. jejuni YH001
KEGG pathway cjy00540
Class: Metabolism > Glycan biosynthesis and metabolism
